One subsystem of Path2Models BMID000000142223, a genome-scale metabolic model of Streptococcus thermophilus MN-ZLW-002: 4 reactions and 4 genes.
The model assigns no subsystems; reactions are grouped by the KEGG pathway of their KEGG reaction, so a group may be only a fragment of its pathway. Arrows are two-way because the pipeline did not curate directions.

1. protoheme ferro-lyase (protoporphyrin-forming), EC 4.99.1.1
   2 H(+) + heme b ⇌ Fe(2+) + Protoporphyrin  (intracellular)
   Genes: Y1U_C0950 or Y1U_C0951

2. L-glutamate:tRNA(Glu) ligase (AMP-forming), EC 6.1.1.17, 6.1.1.24
   ATP + L-glutamate + tRNA(Glu) ⇌ diphosphate(3-) + AMP + L-glutamyl-tRNA(Glu)  (intracellular)
   Genes: Y1U_C1703

3. coproporphyrinogen-III:S-adenosyl-L-methionine oxidoreductase(decarboxylating), EC 1.3.99.22
   2 CO(2) + 2 5'-deoxyadenosine + protoporphyrinogen(2-) + 2 L-methionine zwitterion ⇌ 2 S-adenosyl-L-methionine + coproporphyrinogen III(4-)  (intracellular)
   Genes: Y1U_C1153

4. Coproporphyrinogen:oxygen oxidoreductase(decarboxylating), EC 1.3.3.3
   2 H(+) + dioxygen + coproporphyrinogen III(4-) ⇌ 2 CO(2) + 2 H2O + protoporphyrinogen(2-)  (intracellular)
   Genes: Y1U_C1153

Subsystem: Porphyrin and chlorophyll metabolism